2702.331 (emmamglass/bacterialvaginosis_interactions): Terpenoid backbone biosynthesis
Organism: Gardnerella vaginalis
9 reactions and 7 genes.
The model file names no subsystems; reactions are grouped by the subsystem or pathway that their identifiers have in BiGG, VMH, KEGG or MetaCyc, so a group may be only a fragment of its pathway.
The model names genes by KEGG entries, such as gvg:HMPREF0421_21108. These are probably homologs, not this organism's own genes.

- Mevalonic acid + 2 NAD + CoA <=> 2 NADH + 2 H+ + HMG-CoA in the cytosol. Hydroxymethylglutaryl-Coa Reductase (EC 1.1.1.88), encoded by gvg:HMPREF0421_21108.
- 5-diphosphomevalonate + ATP => Isopentenyldiphosphate + ADP + Phosphate + CO2 in the cytosol. Atp:(R)-5-Diphosphomevalonate Carboxy-Lyase (Adding Atp; Isopentenyl-Diphosphate-Forming) (EC 4.1.1.33), encoded by gvh:HMPREF9231_0384.
- 7 Isopentenyldiphosphate + trans,trans,cis-Geranylgeranyl diphosphate => 7 PPi + 7 H+ + Bactoprenyl diphosphate in the cytosol. Di-Trans,Poly-Cis-Decaprenyl-Diphosphate:Isopentenyl-Diphosphate (EC 2.5.1.31), encoded by gvg:HMPREF0421_20508.
- Isopentenyldiphosphate <=> DMAPP in the cytosol. Isopentenylpyrophosphate Isomerase (EC 5.3.3.2), encoded by piv:NCTC13079_01562 or gvg:HMPREF0421_21151.
- Isopentenyldiphosphate + DMAPP => PPi + H+ + Geranyldiphosphate in the cytosol. (2E,6E)-farnesyl diphosphate synthetase (EC 2.5.1.1), encoded by gvg:HMPREF0421_20604.
- Geranyldiphosphate + Isopentenyldiphosphate => Farnesyldiphosphate + PPi + H+ in the cytosol. (2E,6E)-farnesyl diphosphate synthase (EC 2.5.1.10), encoded by gvg:HMPREF0421_20604.
- Isopentenyldiphosphate + Farnesyldiphosphate => Geranylgeranyl diphosphate + PPi + H+ in the cytosol. Trans,Trans-Farnesyl-Diphosphate:Isopentenyl-Diphosphate Farnesyltranstransferase (EC 2.5.1.29), encoded by gvg:HMPREF0421_20604.
- 1-Hydroxy-2-methyl-2-butenyl 4-diphosphate + NADH + H+ => H2O + NAD + DMAPP in the cytosol. (E)-4-hydroxy-3-methylbut-2-en-1-yl diphosphate reductase (EC 1.17.1.2), encoded by tfr:BR63_04245.
- NADPH + H+ + 1-Hydroxy-2-methyl-2-butenyl 4-diphosphate => H2O + NADP + Isopentenyldiphosphate in the cytosol. (E)-4-hydroxy-3-methylbut-2-en-1-yl diphosphate reductase (EC 1.17.1.2), encoded by tfr:BR63_04245.

Genes: gvg:HMPREF0421_20508, piv:NCTC13079_01562, gvg:HMPREF0421_21151, gvg:HMPREF0421_21108, gvg:HMPREF0421_20604, gvh:HMPREF9231_0384, tfr:BR63_04245